Organism: Homo sapiens
Category: Metabolite Pathway / Metabolic

Reactions and transport:
1. NADH + Dihydroxyacetone phosphate + Hydrogen Ion => NAD + Glycerol 3-phosphate; catalysed by Glycerol-3-phosphate dehydrogenase [NAD(+)], cytoplasmic (GPD1)
2. Palmityl-CoA + Glycerol 3-phosphate => Coenzyme A + LPA(16:0/0:0); catalysed by Glycerol-3-phosphate acyltransferase 1, mitochondrial (GPAM)
3. LPA(16:0/0:0) + Erucoyl-CoA => Coenzyme A + PA(16:0/22:1(13Z)); catalysed by 1-acyl-sn-glycerol-3-phosphate acyltransferase alpha (AGPAT1)
4. Water + PA(16:0/22:1(13Z)) => DG(16:0/22:1(13Z)/0:0) + Phosphate; catalysed by Phosphatidate phosphatase LPIN1 (LPIN1)
5. DG(16:0/22:1(13Z)/0:0) + Stearoyl-CoA => Coenzyme A + TG(16:0/22:1(13Z)/18:0); catalysed by Diacylglycerol O-acyltransferase 1 (DGAT1)

Linked pathways:
Glycolysis via Dihydroxyacetone phosphate

Proteins:
Glycerol-3-phosphate acyltransferase 1, mitochondrial (GPAM, Q9HCL2); Glycerol-3-phosphate dehydrogenase [NAD(+)], cytoplasmic (GPD1, P21695); 1-acyl-sn-glycerol-3-phosphate acyltransferase alpha (AGPAT1, Q99943); Diacylglycerol O-acyltransferase 1 (DGAT1, O75907); Phosphatidate phosphatase LPIN1 (LPIN1, Q14693)

Metabolites:
Coenzyme A; DG(16:0/22:1(13Z)/0:0); Dihydroxyacetone phosphate; Erucoyl-CoA; Glycerol 3-phosphate; Hydrogen Ion; LPA(16:0/0:0); NAD; NADH; PA(16:0/22:1(13Z)); Palmityl-CoA; Phosphate; Stearoyl-CoA; TG(16:0/22:1(13Z)/18:0); Water

Summary:
A triglyceride (TG, triacylglycerol, TAG, or triacylglyceride) is an ester derived from glycerol and three fatty acids. Triglycerides are the main constituents of body fat in humans and other animals, as well as vegetable fat. They are also present in the blood to enable the bidirectional transference of adipose fat and blood glucose from the liver, and are a major component of human skin oils. (Wikipedia) De novo biosynthesis of triglycerides is also known as the phosphatidic acid pathway, and it is mainly associated with the liver and adipose tissue. All membrane-localized enzymes are coloured dark green in the image. First, dihydroxyacetone phosphate (or glycerone phosphate) from glycolysis is used by the cytosolic enzyme glycerol-3-phosphate dehydrogenase [NAD(+)] to synthesize sn-glycerol 3-phosphate. Second, the mitochondrial outer membrane enzyme glycerol-3-phosphate acyltransferase esterifies an acyl-group to the sn-1 position of sn-glycerol 3-phosphate to form 1-acyl-sn-glycerol 3-phosphate (lysophosphatidic acid or LPA). The next three steps are localized to the endoplasmic reticulum membrane. The enzyme 1-acyl-sn-glycerol-3-phosphate acyltransferase converts LPA into phosphatidic acid (1,2-diacyl-sn-glycerol 3-phosphate) by esterifying an acyl-group to the sn-2 position of the glycerol backbone. Next, magnesium-dependent phosphatidate phosphatase catalyzes the conversion of phosphatidic acid into diacylglycerol. Last, the enzyme diacylglycerol O-acyltransferase synthesizes triacylglycerol from diacylglycerol and a fatty acyl-CoA.

References:
PMID 18238778, PMID 21873652, PMID 16214399, PMID 8944226, PMID 24549054, PMID 7772607, PMID 14702039, PMID 17974005

Pathway: De Novo Triacylglycerol Biosynthesis TG(16:0/22:1(13Z)/18:0) (SMP0017901, PW018776)